One subsystem of test_dfba_model (Halo-GEM), a genome-scale metabolic model of an organism that the file does not name: 9 reactions and 6 genes.

1. lipoate acetyltransferase N6-(dihydrolipoyl)lysine:NAD+ oxidoreductase;dihydrolipoyl dehydrogenase;dihydrolipoamide dehydrogenase (arm)
   Nicotinamide adenine dinucleotide + Pyruvate-dehydrogenase-dihydrolipoate => pmet_RXN0-1132  (cytosol)

2. lipoate acetyltransferase N6-(dihydrolipoyl)lysine:NAD+ oxidoreductase;dihydrolipoyl dehydrogenase;dihydrolipoamide dehydrogenase (No1), EC 1.8.1.4
   pmet_RXN0-1132 + 1.02748e-08 prot_TD01GL001060 => Nicotinamide adenine dinucleotide - reduced + H+ + Pyruvate-dehydrogenase-lipoate  (cytosol)
   Genes: TD01GL001060

3. pyruvate:[dihydrolipoyllysine-residue acetyltransferase]-lipoyllysine 2-oxidoreductase;pyruvate dehydrogenase;pyruvate dehydrogenase (lipoamide) (arm)
   H+ + Pyruvate + Pyruvate-dehydrogenase-lipoate => pmet_RXN0-1134  (cytosol)

4. pyruvate:[dihydrolipoyllysine-residue acetyltransferase]-lipoyllysine 2-oxidoreductase;pyruvate dehydrogenase;pyruvate dehydrogenase (lipoamide) (No1), EC 1.2.4.1
   pmet_RXN0-1134 + 9.29299e-09 prot_TD01GL001381 => CO2 + Pyruvate-dehydrogenase-acetylDHlipoyl  (cytosol)
   Genes: TD01GL001381
   KEGG R01699

5. dihydrolipoamide acetyltransferase;dihydrolipoyllysine-residue acetyltransferase;lipoate acetyltransferase (arm)
   Coenzyme A + Pyruvate-dehydrogenase-acetylDHlipoyl => pmet_RXN0-1133  (cytosol)

6. dihydrolipoamide acetyltransferase;dihydrolipoyllysine-residue acetyltransferase;lipoate acetyltransferase (No1), EC 2.3.1.12
   pmet_RXN0-1133 + 9.61422e-09 prot_TD01GL003062 => Acetyl-CoA + Pyruvate-dehydrogenase-dihydrolipoate  (cytosol)
   Genes: TD01GL003062
   KEGG R02569

7. dihydrolipoamide acetyltransferase;dihydrolipoyllysine-residue acetyltransferase;lipoate acetyltransferase (No2), EC 2.3.1.12
   pmet_RXN0-1133 + 4.01619e-05 prot_TD01GL001380 => Acetyl-CoA + Pyruvate-dehydrogenase-dihydrolipoate  (cytosol)
   Genes: TD01GL001380
   KEGG R02569

8. pyruvate:[dihydrolipoyllysine-residue acetyltransferase]-lipoyllysine 2-oxidoreductase;pyruvate dehydrogenase;pyruvate dehydrogenase (lipoamide) (No2), EC 1.2.4.1
   pmet_RXN0-1134 + 6.84598e-07 prot_TD01GL003063 => CO2 + Pyruvate-dehydrogenase-acetylDHlipoyl  (cytosol)
   Genes: TD01GL003063
   KEGG R01699

9. lipoate acetyltransferase N6-(dihydrolipoyl)lysine:NAD+ oxidoreductase;dihydrolipoyl dehydrogenase;dihydrolipoamide dehydrogenase (No2), EC 1.8.1.4
   pmet_RXN0-1132 + 0.0137539 prot_TD01GL000554 => Nicotinamide adenine dinucleotide - reduced + H+ + Pyruvate-dehydrogenase-lipoate  (cytosol)
   Genes: TD01GL000554

Genes: TD01GL001060, TD01GL000554, TD01GL003062, TD01GL001380, TD01GL001381, TD01GL003063

Subsystem: pyruvate decarboxylation to acetyl CoA